Penicillin and cephalosporin biosynthesis in Bordetella bronchialis
Subsystem of 463025.4 (emmamglass/ProbioticsAndWomensHealth), a genome-scale metabolic model of Bordetella bronchialis. It holds 4 reactions and 4 genes.
The model file names no subsystems; reactions are grouped by the subsystem or pathway that their identifiers have in BiGG, VMH, KEGG or MetaCyc, so a group may be only a fragment of its pathway.
Gene identifiers with a prefix, such as psuu:Psuf_059700, appear to be sequence matches in KEGG and can belong to other species.

1. N-(5-Amino-5-Carboxypentanoyl)-L-Cysteinyl-D-Valine Synthase (rxn19004_c), EC 6.3.2.26
   H2O + 3 ATP + L-Cysteine + L-Valine + L-2-Aminoadipate → ACV + 3 PPi + 3 AMP + 6 H+  (cytosol)
   Genes: psuu:Psuf_059700

2. rxn03327 (rxn03327_c), EC 1.21.3.1
   O2 + ACV → Isopenicillin N + 2 H2O  (cytosol)
   Genes: psuu:Psuf_059690

3. Penicillin amidohydrolase (rxn06112_c), EC 3.5.1.11
   Penam + H2O ⇌ 6-Aminopenicillanate + Carboxylic acid  (cytosol)
   Genes: bbro:BAU06_01810

4. Cephalosporin-C acetylhdrolase (rxn02196_c), EC 3.1.1.41
   Cephalosporin C + H2O ⇌ Deacetylcephalosporin C + Acetate + H+  (cytosol)
   Genes: ppm:PPSC2_18660